A KEGG organism pathway
Organism: Azospirillum baldaniorum Sp245 (Prokaryotes > Bacteria > Alphaproteobacteria > Azospirillum) (part 1 of 2)
Derived from the reference map by orthology, which does not show that the pathway is active here.

Reaction sequence 1:
1. Cob(II)yrinate a,c diamide => Adenosyl cobyrinate a,c diamide. 2 ATP + 2 Cob(II)yrinate a,c diamide + [Reduced NADPH---hemoprotein reductase] <=> 2 Triphosphate + 2 Adenosyl cobyrinate a,c diamide + [Oxidized NADPH---hemoprotein reductase] (R12184, EC 2.5.1.17). Catalysed by cob(I)alamin adenosyltransferase: meaD (AZOBR_p140080); cob(I)alamin adenosyltransferase: cobO (AZOBR_140191).
2. Adenosyl cobyrinate a,c diamide => Adenosyl cobyrinate hexaamide. Adenosyl cobyrinate a,c diamide + 4 L-Glutamine + 4 ATP + 4 H2O <=> Adenosyl cobyrinate hexaamide + 4 L-Glutamate + 4 Orthophosphate + 4 ADP (R05225, EC 6.3.5.10). Catalysed by adenosylcobyric acid synthase: cobQ (AZOBR_140192).
3. Adenosyl cobyrinate hexaamide => Adenosyl cobinamide. ATP + Adenosyl cobyrinate hexaamide + (R)-1-Aminopropan-2-ol <=> ADP + Orthophosphate + Adenosyl cobinamide (R07302, EC 6.3.1.10). Catalysed by cobalamin biosynthesis protein CobC: cobC (AZOBR_140287); adenosylcobinamide-phosphate synthase: cobD (AZOBR_140286), AZOBR_40044.
4. Adenosyl cobinamide => Adenosyl cobinamide phosphate. Adenosyl cobinamide + ATP <=> Adenosyl cobinamide phosphate + ADP (R05221, EC 2.7.1.156). Catalysed by adenosylcobinamide kinase / adenosylcobinamide-phosphate guanylyltransferase: cobU (AZOBR_140190). Alternatively: Adenosyl cobinamide + GTP <=> Adenosyl cobinamide phosphate + GDP (R06558, EC 2.7.1.156). Catalysed by adenosylcobinamide kinase / adenosylcobinamide-phosphate guanylyltransferase: cobU.
Alternative to steps 3-4: Adenosyl cobyrinate hexaamide => Adenosyl cobinamide phosphate. Adenosyl cobyrinate hexaamide + D-1-Aminopropan-2-ol O-phosphate + ATP <=> Adenosyl cobinamide phosphate + ADP + Orthophosphate (R06529, EC 6.3.1.10). Catalysed by cobalamin biosynthesis protein CobC: cobC; adenosylcobinamide-phosphate synthase: cobD, AZOBR_40044.
5. Adenosyl cobinamide phosphate => Adenosine-GDP-cobinamide. Adenosyl cobinamide phosphate + GTP <=> Adenosine-GDP-cobinamide + Diphosphate (R05222, EC 2.7.7.62). Catalysed by adenosylcobinamide kinase / adenosylcobinamide-phosphate guanylyltransferase: cobU.
6. New starting compound: Dimethylbenzimidazole => N1-(5-Phospho-alpha-D-ribosyl)-5,6-dimethylbenzimidazole. Nicotinate D-ribonucleotide + Dimethylbenzimidazole <=> Nicotinate + N1-(5-Phospho-alpha-D-ribosyl)-5,6-dimethylbenzimidazole + H+ (R04148, EC 2.4.2.21). Catalysed by nicotinate-nucleotide--dimethylbenzimidazole phosphoribosyltransferase: cobT (AZOBR_40175).
7. N1-(5-Phospho-alpha-D-ribosyl)-5,6-dimethylbenzimidazole => alpha-Ribazole. N1-(5-Phospho-alpha-D-ribosyl)-5,6-dimethylbenzimidazole + H2O <=> alpha-Ribazole + Orthophosphate (R04594, EC 3.1.3.73). Catalysed by alpha-ribazole phosphatase: AZOBR_40173.
8. Adenosine-GDP-cobinamide + alpha-Ribazole => Cobamide coenzyme. Cobamide coenzyme + GMP <=> Adenosine-GDP-cobinamide + alpha-Ribazole (R05223, EC 2.7.8.26). Catalysed by adenosylcobinamide-GDP ribazoletransferase: cobV (AZOBR_40174).

Reaction sequence 2:
1. Malonyl-[acyl-carrier protein] => Malonyl-[acp] methyl ester. S-Adenosyl-L-methionine + Malonyl-[acyl-carrier protein] <=> S-Adenosyl-L-homocysteine + Malonyl-[acp] methyl ester (R09543, EC 2.1.1.197). Catalysed by malonyl-CoA O-methyltransferase: bioCD (AZOBR_p440137).
2. Malonyl-[acp] methyl ester => 3-Ketoglutaryl-[acp] methyl ester. Malonyl-[acp] methyl ester + Malonyl-[acyl-carrier protein] <=> 3-Ketoglutaryl-[acp] methyl ester + CO2 + Acyl-carrier protein (R10115, EC 2.3.1.179, 2.3.1.41). Catalysed by 3-oxoacyl-[acyl-carrier-protein] synthase I: AZOBR_50015; 3-oxoacyl-[acyl-carrier-protein] synthase II: fabF2 (AZOBR_110109), fabF1 (AZOBR_50012).
3. 3-Ketoglutaryl-[acp] methyl ester => 3-Hydroxyglutaryl-[acp] methyl ester. 3-Ketoglutaryl-[acp] methyl ester + NADPH + H+ <=> 3-Hydroxyglutaryl-[acp] methyl ester + NADP+ (R10116, EC 1.1.1.100). Catalysed by 3-oxoacyl-[acyl-carrier protein] reductase: fabG2 (AZOBR_110107), fabG1 (AZOBR_50013), AZOBR_70201, AZOBR_p1110022, AZOBR_p1160043, AZOBR_p130154, AZOBR_p210111, fabG (AZOBR_p270125), AZOBR_p280096, AZOBR_p330030, putative short-chain dehydrogenase (AZOBR_p410035).
4. 3-Hydroxyglutaryl-[acp] methyl ester => Enoylglutaryl-[acp] methyl ester. 3-Hydroxyglutaryl-[acp] methyl ester <=> Enoylglutaryl-[acp] methyl ester + H2O (R10117, EC 4.2.1.59). Catalysed by 3-hydroxyacyl-[acyl-carrier-protein] dehydratase: fabZ (AZOBR_100285).
5. Enoylglutaryl-[acp] methyl ester => Glutaryl-[acp] methyl ester. Enoylglutaryl-[acp] methyl ester + NADPH + H+ <=> Glutaryl-[acp] methyl ester + NADP+ (R10118, EC 1.3.1.10). Catalysed by enoyl-[acyl-carrier protein] reductase I: fabI1 (AZOBR_110041), fabI2 (AZOBR_150088).
6. Glutaryl-[acp] methyl ester => 3-Ketopimeloyl-[acp] methyl ester. Glutaryl-[acp] methyl ester + Malonyl-[acyl-carrier protein] <=> 3-Ketopimeloyl-[acp] methyl ester + CO2 + Acyl-carrier protein (R10119, EC 2.3.1.179, 2.3.1.41). Catalysed by 3-oxoacyl-[acyl-carrier-protein] synthase I: AZOBR_50015; 3-oxoacyl-[acyl-carrier-protein] synthase II: fabF2, fabF1.
7. 3-Ketopimeloyl-[acp] methyl ester => 3-Hydroxypimeloyl-[acp] methyl ester. 3-Ketopimeloyl-[acp] methyl ester + NADPH + H+ <=> 3-Hydroxypimeloyl-[acp] methyl ester + NADP+ (R10120, EC 1.1.1.100). Catalysed by 3-oxoacyl-[acyl-carrier protein] reductase: fabG2, fabG1, AZOBR_70201, AZOBR_p1110022, AZOBR_p1160043, AZOBR_p130154, AZOBR_p210111, fabG, AZOBR_p280096, AZOBR_p330030, putative short-chain dehydrogenase.
8. 3-Hydroxypimeloyl-[acp] methyl ester => Enoylpimeloyl-[acp] methyl ester. 3-Hydroxypimeloyl-[acp] methyl ester <=> Enoylpimeloyl-[acp] methyl ester + H2O (R10121, EC 4.2.1.59). Catalysed by 3-hydroxyacyl-[acyl-carrier-protein] dehydratase: fabZ.
9. Enoylpimeloyl-[acp] methyl ester => Pimeloyl-[acyl-carrier protein] methyl ester. Enoylpimeloyl-[acp] methyl ester + NADPH + H+ <=> Pimeloyl-[acyl-carrier protein] methyl ester + NADP+ (R10122, EC 1.3.1.10). Catalysed by enoyl-[acyl-carrier protein] reductase I: fabI1, fabI2.
10. Pimeloyl-[acyl-carrier protein] methyl ester => Pimeloyl-[acyl-carrier protein]. Pimeloyl-[acyl-carrier protein] methyl ester + H2O <=> Pimeloyl-[acyl-carrier protein] + Methanol (R09725, EC 3.1.1.85). Catalysed by pimeloyl-[acyl-carrier protein] methyl ester esterase: AZOBR_p440135.

Reaction sequence 3:
1. UMP <=> UDP. ATP + UMP <=> ADP + UDP (R00158, EC 2.7.4.22). Catalysed by uridylate kinase: pyrH (AZOBR_100277).
2. UDP <=> UTP. ATP + UDP <=> ADP + UTP (R00156, EC 2.7.4.6). Catalysed by nucleoside-diphosphate kinase: ndk (AZOBR_p130163).
3. UTP => CTP. ATP + UTP + Ammonia <=> ADP + Orthophosphate + CTP (R00571, EC 6.3.4.2). Catalysed by CTP synthase: pyrG (AZOBR_100316). Alternatively: ATP + UTP + L-Glutamine + H2O <=> ADP + Orthophosphate + CTP + L-Glutamate (R00573, EC 6.3.4.2). Catalysed by CTP synthase: pyrG.
4. CTP <=> CDP. ATP + CDP <=> ADP + CTP (R00570, EC 2.7.4.6). Catalysed by nucleoside-diphosphate kinase: ndk.

Reaction sequence 4:
1. L-Valine <=> 3-Methyl-2-oxobutanoic acid. L-Valine + 2-Oxoglutarate <=> 3-Methyl-2-oxobutanoic acid + L-Glutamate (R01214, EC 2.6.1.42). Catalysed by branched-chain amino acid aminotransferase: AZOBR_200131, ilvE (AZOBR_p130192), pabC (AZOBR_p230039).
2. 3-Methyl-2-oxobutanoic acid => 2-Dehydropantoate. 5,10-Methylenetetrahydrofolate + 3-Methyl-2-oxobutanoic acid + H2O <=> Tetrahydrofolate + 2-Dehydropantoate (R01226, EC 2.1.2.11). Catalysed by 3-methyl-2-oxobutanoate hydroxymethyltransferase: panB (AZOBR_100084).
3. 2-Dehydropantoate => (R)-Pantoate. (R)-Pantoate + NADP+ <=> 2-Dehydropantoate + NADPH + H+ (R02472, EC 1.1.1.169). Catalysed by 2-dehydropantoate 2-reductase: panE (AZOBR_100406), AZOBR_180262, apbA (AZOBR_p210186), AZOBR_p270265.
4. New starting compound: L-Aspartate => beta-Alanine. L-Aspartate <=> beta-Alanine + CO2 (R00489, EC 4.1.1.11). Catalysed by aspartate 1-decarboxylase: panD (AZOBR_p1100029).
5. (R)-Pantoate + beta-Alanine => Pantothenate. ATP + (R)-Pantoate + beta-Alanine <=> AMP + Diphosphate + Pantothenate (R02473, EC 6.3.2.1). Catalysed by pantoate--beta-alanine ligase: panC (AZOBR_140166).

Reaction sequence 5:
1. Pantothenate => D-4'-Phosphopantothenate. ATP + Pantothenate <=> ADP + D-4'-Phosphopantothenate (R03018, EC 2.7.1.33). Catalysed by type III pantothenate kinase: AZOBR_100258.
2. D-4'-Phosphopantothenate => (R)-4'-Phosphopantothenoyl-L-cysteine. CTP + D-4'-Phosphopantothenate + L-Cysteine <=> CMP + Diphosphate + (R)-4'-Phosphopantothenoyl-L-cysteine (R04231, EC 6.3.2.5). Catalysed by phosphopantothenoylcysteine decarboxylase / phosphopantothenate---cysteine ligase: coaBC (AZOBR_10233).
3. (R)-4'-Phosphopantothenoyl-L-cysteine => Pantetheine 4'-phosphate. (R)-4'-Phosphopantothenoyl-L-cysteine <=> Pantetheine 4'-phosphate + CO2 (R03269, EC 4.1.1.36). Catalysed by phosphopantothenoylcysteine decarboxylase / phosphopantothenate---cysteine ligase: coaBC.
4. Pantetheine 4'-phosphate => Dephospho-CoA. ATP + Pantetheine 4'-phosphate <=> Diphosphate + Dephospho-CoA (R03035, EC 2.7.7.3). Catalysed by pantetheine-phosphate adenylyltransferase: coaD (AZOBR_p120068).
5. Dephospho-CoA => CoA. ATP + Dephospho-CoA <=> ADP + CoA (R00130, EC 2.7.1.24). Catalysed by dephospho-CoA kinase: coaE (AZOBR_10393).

Reaction sequence 6:
1. Pimeloyl-[acyl-carrier protein] => 8-Amino-7-oxononanoate. Pimeloyl-[acyl-carrier protein] + L-Alanine <=> 8-Amino-7-oxononanoate + Acyl-carrier protein + CO2 (R10124, EC 2.3.1.47). Catalysed by 8-amino-7-oxononanoate synthase: AZOBR_p440134.
2. New starting compound: Pimeloyl-CoA => 8-Amino-7-oxononanoate. Pimeloyl-CoA + L-Alanine <=> 8-Amino-7-oxononanoate + CoA + CO2 (R03210, EC 2.3.1.47). Catalysed by 8-amino-7-oxononanoate synthase: AZOBR_p440134.
3. 8-Amino-7-oxononanoate => 7,8-Diaminononanoate. S-Adenosyl-L-methionine + 8-Amino-7-oxononanoate <=> S-Adenosyl-4-methylthio-2-oxobutanoate + 7,8-Diaminononanoate (R03231, EC 2.6.1.62). Catalysed by adenosylmethionine---8-amino-7-oxononanoate aminotransferase: bioA (AZOBR_p440138).
4. 7,8-Diaminononanoate => Dethiobiotin. ATP + 7,8-Diaminononanoate + CO2 <=> ADP + Orthophosphate + Dethiobiotin (R03182, EC 6.3.3.3). Catalysed by dethiobiotin synthetase: bioCD.
5. Dethiobiotin => Biotin. Dethiobiotin + Sulfur donor + 2 S-Adenosyl-L-methionine + 2 e- + 2 H+ <=> Biotin + 2 L-Methionine + 2 5'-Deoxyadenosine (R01078, EC 2.8.1.6). Catalysed by biotin synthase: bioB (AZOBR_p440139).

Reaction sequence 7:
1. GTP => (8S)-3',8-Cyclo-7,8-dihydroguanosine 5'-triphosphate. GTP + S-Adenosyl-L-methionine + Reduced acceptor <=> (8S)-3',8-Cyclo-7,8-dihydroguanosine 5'-triphosphate + 5'-Deoxyadenosine + L-Methionine + Acceptor (R09394, EC 4.1.99.22). Catalysed by GTP 3',8-cyclase: moaA (AZOBR_180155).
2. (8S)-3',8-Cyclo-7,8-dihydroguanosine 5'-triphosphate => Precursor Z. (8S)-3',8-Cyclo-7,8-dihydroguanosine 5'-triphosphate + H2O <=> Precursor Z + Diphosphate (R11372, EC 4.6.1.17). Catalysed by cyclic pyranopterin monophosphate synthase: moaC (AZOBR_100301).
3. Precursor Z => Molybdopterin. Precursor Z + 2 Thiocarboxy-[sulfur-carrier protein] <=> Molybdopterin + 2 Sulfur-carrier protein (R09395, EC 2.8.1.12). Catalysed by molybdopterin synthase catalytic subunit: moaE (AZOBR_130037).
4. Molybdopterin => Adenylated molybdopterin. ATP + Molybdopterin <=> Diphosphate + Adenylated molybdopterin (R09726, EC 2.7.7.75). Catalysed by molybdopterin adenylyltransferase: moaB (AZOBR_p150080); molybdopterin adenylyltransferase: mogA (AZOBR_100170).
5. Adenylated molybdopterin => Molybdoenzyme molybdenum cofactor. Adenylated molybdopterin + Molybdate <=> Molybdoenzyme molybdenum cofactor + AMP + H2O (R09735, EC 2.10.1.1). Catalysed by molybdopterin molybdotransferase: moeA2 (AZOBR_100300), moeA3 (AZOBR_130039), AZOBR_40084, moeA1 (AZOBR_40085), moeA (AZOBR_p130019).

Reaction sequence 8:
1. IMP => N6-(1,2-Dicarboxyethyl)-AMP. GTP + IMP + L-Aspartate <=> GDP + Orthophosphate + N6-(1,2-Dicarboxyethyl)-AMP (R01135, EC 6.3.4.4). Catalysed by adenylosuccinate synthase: purA (AZOBR_150079).
2. N6-(1,2-Dicarboxyethyl)-AMP => AMP. N6-(1,2-Dicarboxyethyl)-AMP <=> Fumarate + AMP (R01083, EC 4.3.2.2). Catalysed by adenylosuccinate lyase: purB (AZOBR_40390).
3. AMP => ADP. ATP + AMP <=> 2 ADP (R00127, EC 2.7.4.3). Catalysed by adenylate kinase: adk (AZOBR_150234).
4. ADP => ATP. ATP + NDP <=> ADP + Nucleoside triphosphate (R00331, EC 2.7.4.6). Catalysed by nucleoside-diphosphate kinase: ndk.

Reaction sequence 9:
1. Octanoyl-[acp] => [Lipoyl-carrier protein E2]-N6-octanoyl-L-lysine. Octanoyl-[acp] + Lipoyl-carrier protein E2 <=> [Lipoyl-carrier protein E2]-N6-octanoyl-L-lysine + Acyl-carrier protein (R12427, EC 2.3.1.181). Catalysed by lipoyl(octanoyl) transferase: lipB (AZOBR_p440110).
2. [Lipoyl-carrier protein E2]-N6-octanoyl-L-lysine => Enzyme N6-(dihydrolipoyl)lysine. [Lipoyl-carrier protein E2]-N6-octanoyl-L-lysine + [Fe-S] cluster scaffold protein carrying a [4Fe-4S]2+ cluster + 2 S-Adenosyl-L-methionine + 2 Reduced [2Fe-2S] ferredoxin + 8 H+ <=> Enzyme N6-(dihydrolipoyl)lysine + [Fe-S] cluster scaffold protein + 2 Hydrogen sulfide + 4 Fe2+ + 2 L-Methionine + 2 5'-Deoxyadenosine + 2 Oxidized [2Fe-2S] ferredoxin (R12423, EC 2.8.1.8). Catalysed by lipoyl synthase: lipA (AZOBR_50039), lipA (AZOBR_p110003).
3. From the substrate of step 1: Octanoyl-[acp] => [Glycine cleavage system H]-N6-octanoyl-L-lysine. Octanoyl-[acp] + Glycine cleavage system H <=> [Glycine cleavage system H]-N6-octanoyl-L-lysine + Acyl-carrier protein (R12428, EC 2.3.1.181). Catalysed by lipoyl(octanoyl) transferase: lipB.
4. [Glycine cleavage system H]-N6-octanoyl-L-lysine => Dihydrolipoylprotein. [Glycine cleavage system H]-N6-octanoyl-L-lysine + [Fe-S] cluster scaffold protein carrying a [4Fe-4S]2+ cluster + 2 S-Adenosyl-L-methionine + 2 Reduced [2Fe-2S] ferredoxin + 8 H+ <=> Dihydrolipoylprotein + [Fe-S] cluster scaffold protein + 2 Hydrogen sulfide + 4 Fe2+ + 2 L-Methionine + 2 5'-Deoxyadenosine + 2 Oxidized [2Fe-2S] ferredoxin (R12424, EC 2.8.1.8). Catalysed by lipoyl synthase: lipA.

Reaction sequence 10:
1. L-Glutamate => gamma-L-Glutamyl-L-cysteine. ATP + L-Glutamate + L-Cysteine <=> ADP + Orthophosphate + gamma-L-Glutamyl-L-cysteine (R00894, EC 6.3.2.2). Catalysed by glutamate---cysteine ligase: gshA (AZOBR_180003).
2. gamma-L-Glutamyl-L-cysteine => Glutathione. ATP + gamma-L-Glutamyl-L-cysteine + Glycine <=> ADP + Orthophosphate + Glutathione (R00497, EC 6.3.2.3). Catalysed by glutathione synthase: gshB (AZOBR_10479).

Reaction sequence 11 (genes listed for only part of it):
1. L-Glutamate => L-Glutamyl-tRNA(Glu). tRNA(Glu) + L-Glutamate + ATP <=> L-Glutamyl-tRNA(Glu) + Diphosphate + AMP (R05578, EC 6.1.1.17). Catalysed by glutamyl-tRNA synthetase: gltX2 (AZOBR_100296), gltX1 (AZOBR_40356).
2. L-Glutamyl-tRNA(Glu) => (S)-4-Amino-5-oxopentanoate. L-Glutamyl-tRNA(Glu) + NADPH + H+ <=> (S)-4-Amino-5-oxopentanoate + tRNA(Glu) + NADP+ (R04109, EC 1.2.1.70). Catalysed by glutamyl-tRNA reductase: gtrA (AZOBR_p1110055).
3. (S)-4-Amino-5-oxopentanoate => 5-Aminolevulinate. Reaction R02272. No gene is listed for this step.
4. 5-Aminolevulinate => Porphobilinogen. 2 5-Aminolevulinate <=> Porphobilinogen + 2 H2O (R00036, EC 4.2.1.24). Catalysed by porphobilinogen synthase: hemB (AZOBR_110120).
5. Porphobilinogen => Hydroxymethylbilane. 4 Porphobilinogen + H2O <=> Hydroxymethylbilane + 4 Ammonia (R00084, EC 2.5.1.61). Catalysed by hydroxymethylbilane synthase: hemC (AZOBR_10056).
6. Hydroxymethylbilane => Uroporphyrinogen III. Hydroxymethylbilane <=> Uroporphyrinogen III + H2O (R03165, EC 4.2.1.75). Catalysed by uroporphyrinogen-III synthase: hemD (AZOBR_10055).
7. Uroporphyrinogen III => Coproporphyrinogen III. Uroporphyrinogen III <=> Coproporphyrinogen III + 4 CO2 (R03197, EC 4.1.1.37). Catalysed by uroporphyrinogen decarboxylase: hemE (AZOBR_10388).
8. Coproporphyrinogen III => Protoporphyrinogen IX. Coproporphyrinogen III + Oxygen <=> Protoporphyrinogen IX + 2 CO2 + 2 H2O (R03220, EC 1.3.3.3). Catalysed by coproporphyrinogen III oxidase: hemF (AZOBR_p1140008). Alternatively: Coproporphyrinogen III + 2 S-Adenosyl-L-methionine <=> Protoporphyrinogen IX + 2 CO2 + 2 L-Methionine + 2 5'-Deoxyadenosine (R06895, EC 1.3.98.3). Catalysed by oxygen-independent coproporphyrinogen III oxidase: hemN (AZOBR_40234).
9. Protoporphyrinogen IX => Protoporphyrin. Protoporphyrinogen IX + 3 Acceptor <=> Protoporphyrin + 3 Reduced acceptor (R12605, EC 1.3.99.-). Catalysed by protoporphyrinogen IX oxidase: AZOBR_10387.
10. Protoporphyrin => Heme. Protoporphyrin + Fe2+ <=> Heme + 2 H+ (R00310, EC 4.98.1.1). Catalysed by protoporphyrin/coproporphyrin ferrochelatase: hemH (AZOBR_p130042).

Reaction sequence 12 (genes listed for only part of it):
1. Uroporphyrinogen III => Precorrin 2. 2 S-Adenosyl-L-methionine + Uroporphyrinogen III <=> 2 S-Adenosyl-L-homocysteine + Precorrin 2 (R03194, EC 2.1.1.107). Catalysed by uroporphyrin-III C-methyltransferase: AZOBR_p1100078, cobA (AZOBR_p140042).
2. Precorrin 2 => Sirohydrochlorin. Reaction R03947. No gene is listed for this step.
3. Sirohydrochlorin => Cobalt-sirohydrochlorin. Reaction R05807. No gene is listed for this step.
4. Cobalt-sirohydrochlorin => Cobalt-factor III. Reaction R05808. No gene is listed for this step.
5. Cobalt-factor III => Cobalt-precorrin 4. S-Adenosyl-L-methionine + Cobalt-factor III + Reduced acceptor <=> S-Adenosyl-L-homocysteine + Cobalt-precorrin 4 + Acceptor (R11580, EC 2.1.1.272). Catalysed by precorrin-3B C17-methyltransferase / cobalt-factor III methyltransferase: cobJ (AZOBR_p140036).
6. Cobalt-precorrin 4 => Cobalt-precorrin 5A. Cobalt-precorrin 4 + S-Adenosyl-L-methionine <=> Cobalt-precorrin 5A + S-Adenosyl-L-homocysteine (R05810, EC 2.1.1.271). Catalysed by precorrin-4/cobalt-precorrin-4 C11-methyltransferase: cobM (AZOBR_p140040).
7. Cobalt-precorrin 5A => Cobalt-precorrin 5B. Cobalt-precorrin 5A + H2O <=> Cobalt-precorrin 5B + Acetaldehyde (R07772, EC 3.7.1.12). Catalysed by cobalt-precorrin 5A hydrolase: AZOBR_p140039.
8. Cobalt-precorrin 5B => Cobalt-precorrin 6. Cobalt-precorrin 5B + S-Adenosyl-L-methionine <=> Cobalt-precorrin 6 + S-Adenosyl-L-homocysteine (R07773, EC 2.1.1.195). Catalysed by cobalt-precorrin-5B (C1)-methyltransferase: cbiD (AZOBR_p140041).
9. Cobalt-precorrin 6 => Cobalt-dihydro-precorrin 6. Cobalt-precorrin 6 + NADH + H+ <=> Cobalt-dihydro-precorrin 6 + NAD+ (R05812, EC 1.3.1.106). Catalysed by precorrin-6A/cobalt-precorrin-6A reductase: cobK (AZOBR_p140037).
10. Cobalt-dihydro-precorrin 6 => Cobalt-precorrin 7. Cobalt-dihydro-precorrin 6 + S-Adenosyl-L-methionine <=> Cobalt-precorrin 7 + S-Adenosyl-L-homocysteine + CO2 (R07774, EC 2.1.1.196). Catalysed by precorrin-6B C5,15-methyltransferase / cobalt-precorrin-6B C5,C15-methyltransferase: cobL (AZOBR_p140038).
11. Cobalt-precorrin 7 => Cobalt-precorrin 8. Cobalt-precorrin 7 + S-Adenosyl-L-methionine <=> Cobalt-precorrin 8 + S-Adenosyl-L-homocysteine (R07775, EC 2.1.1.289). Catalysed by precorrin-6B C5,15-methyltransferase / cobalt-precorrin-6B C5,C15-methyltransferase: cobL.
12. Cobalt-precorrin 8 <=> Cobyrinate (R05814, EC 5.4.99.60). Catalysed by precorrin-8X/cobalt-precorrin-8 methylmutase: cobH (AZOBR_p140033).
13. Cobyrinate => Cob(II)yrinate a,c diamide. Cobyrinate + 2 L-Glutamine + 2 ATP + 2 H2O <=> Cob(II)yrinate a,c diamide + 2 L-Glutamate + 2 ADP + 2 Orthophosphate (R05815, EC 6.3.5.11). Catalysed by cobyrinic acid a,c-diamide synthase: cobB (AZOBR_p140043).

Reaction sequence 13 (genes listed for only part of it):
1. Uroporphyrinogen III => Precorrin 2. Reaction R03194 (AZOBR_p1100078, cobA), as in step 1 of reaction sequence 12.
2. Precorrin 2 => Precorrin 3A. Reaction R03948. No gene is listed for this step.
3. Precorrin 3A => Precorrin 3B. Precorrin 3A + Oxygen + NADH + H+ <=> Precorrin 3B + NAD+ + H2O (R05217, EC 1.14.13.83). Catalysed by precorrin-3B synthase: AZOBR_p140032.
4. Precorrin 3B => Precorrin 4. S-Adenosyl-L-methionine + Precorrin 3B <=> S-Adenosyl-L-homocysteine + Precorrin 4 (R05180, EC 2.1.1.131). Catalysed by precorrin-3B C17-methyltransferase / cobalt-factor III methyltransferase: cobJ.
5. Precorrin 4 => Precorrin 5. S-Adenosyl-L-methionine + Precorrin 4 <=> S-Adenosyl-L-homocysteine + Precorrin 5 (R05181, EC 2.1.1.133). Catalysed by precorrin-4/cobalt-precorrin-4 C11-methyltransferase: cobM.
6. Precorrin 5 => Precorrin 6X. Reaction R05219. No gene is listed for this step.
7. Precorrin 6X => Precorrin 6Y. Precorrin 6Y + NADP+ <=> Precorrin 6X + NADPH + H+ (R05150, EC 1.3.1.54). Catalysed by precorrin-6A/cobalt-precorrin-6A reductase: cobK.
8. Precorrin 6Y => Precorrin 8X. 2 S-Adenosyl-L-methionine + Precorrin 6Y <=> 2 S-Adenosyl-L-homocysteine + Precorrin 8X + CO2 (R05149, EC 2.1.1.132). Catalysed by precorrin-6B C5,15-methyltransferase / cobalt-precorrin-6B C5,C15-methyltransferase: cobL.
9. Precorrin 8X <=> Hydrogenobyrinate (R05177, EC 5.4.99.61). Catalysed by precorrin-8X/cobalt-precorrin-8 methylmutase: cobH.
10. Hydrogenobyrinate => Hydrogenobyrinate a,c diamide. Hydrogenobyrinate + 2 L-Glutamine + 2 ATP + 2 H2O <=> Hydrogenobyrinate a,c diamide + 2 Orthophosphate + 2 L-Glutamate + 2 ADP (R05224, EC 6.3.5.9). Catalysed by cobyrinic acid a,c-diamide synthase: cobB.
11. Hydrogenobyrinate a,c diamide => Cob(II)yrinate a,c diamide. Hydrogenobyrinate a,c diamide + Cobalt ion + ATP + H2O <=> Cob(II)yrinate a,c diamide + Orthophosphate + ADP + H+ (R05227, EC 6.6.1.2). Catalysed by cobaltochelatase CobN: cobN (AZOBR_p140031); cobaltochelatase CobS: cobS (AZOBR_40113).

Reaction sequence 14 (genes listed for only part of it):
1. GTP => 2,5-Diamino-6-(5-phospho-D-ribosylamino)pyrimidin-4(3H)-one. GTP + 4 H2O <=> Formate + 2,5-Diamino-6-(5-phospho-D-ribosylamino)pyrimidin-4(3H)-one + 2 Orthophosphate (R00425, EC 3.5.4.25). Catalysed by GTP cyclohydrolase II: ribA (AZOBR_10418); 3,4-dihydroxy 2-butanone 4-phosphate synthase / GTP cyclohydrolase II: ribBA (AZOBR_140243).
2. 2,5-Diamino-6-(5-phospho-D-ribosylamino)pyrimidin-4(3H)-one => 5-Amino-6-(5'-phosphoribosylamino)uracil. 2,5-Diamino-6-(5-phospho-D-ribosylamino)pyrimidin-4(3H)-one + H2O <=> 5-Amino-6-(5'-phosphoribosylamino)uracil + Ammonia (R03459, EC 3.5.4.26). Catalysed by diaminohydroxyphosphoribosylaminopyrimidine deaminase / 5-amino-6-(5-phosphoribosylamino)uracil reductase: ribD (AZOBR_140241).
3. 5-Amino-6-(5'-phosphoribosylamino)uracil => 5-Amino-6-(5'-phospho-D-ribitylamino)uracil. 5-Amino-6-(5'-phospho-D-ribitylamino)uracil + NADP+ <=> 5-Amino-6-(5'-phosphoribosylamino)uracil + NADPH + H+ (R03458, EC 1.1.1.193). Catalysed by diaminohydroxyphosphoribosylaminopyrimidine deaminase / 5-amino-6-(5-phosphoribosylamino)uracil reductase: ribD.
4. 5-Amino-6-(5'-phospho-D-ribitylamino)uracil => 5-Amino-6-(1-D-ribitylamino)uracil. Reaction R07280. No gene is listed for this step.
5. New starting compound: D-Ribulose 5-phosphate => L-3,4-Dihydroxybutan-2-one 4-phosphate. D-Ribulose 5-phosphate <=> L-3,4-Dihydroxybutan-2-one 4-phosphate + Formate (R07281, EC 4.1.99.12). Catalysed by 3,4-dihydroxy 2-butanone 4-phosphate synthase: ribB (AZOBR_40419); 3,4-dihydroxy 2-butanone 4-phosphate synthase / GTP cyclohydrolase II: ribBA.
6. 5-Amino-6-(1-D-ribitylamino)uracil + L-3,4-Dihydroxybutan-2-one 4-phosphate => 6,7-Dimethyl-8-(D-ribityl)lumazine. 5-Amino-6-(1-D-ribitylamino)uracil + L-3,4-Dihydroxybutan-2-one 4-phosphate <=> 6,7-Dimethyl-8-(D-ribityl)lumazine + 2 H2O + Orthophosphate (R04457, EC 2.5.1.78). Catalysed by 6,7-dimethyl-8-ribityllumazine synthase: ribH (AZOBR_140244).

This pathway is Biosynthesis of cofactors - Azospirillum baldaniorum Sp245.
KEGG pathway abs01240
Class: Pathway map
